Pyruvate metabolism in Homo sapiens
Subsystem of blankName (saracardoso/Metabolic_Models), a genome-scale metabolic model of Homo sapiens. It holds 33 reactions and 47 genes.

reaction | equation | compartment | EC | gene rule | PMID
MAR01568 | acetaldehyde + H2O + NAD+ => acetate + 2 H+ + NADH | cytosol | 1.2.1.4, 1.2.1.5 | ALDH3B1 or ALDH3A1 or ALDH3B2 or ALDH1A3 | 11790142, 2060039, 2549038, 4387261, 8155713, 8328987 Closed in the default model.
MAR04087 | malate + NAD+ => CO2 + NADH + pyruvate | mitochondria | 1.1.1.38, 1.1.1.39 | ME2 or ME3 | 15989682, 16171388, 4407365, 4778267, 7757881, 8106447 Closed in the default model.
MAR04143 | ATP + HCO3- + pyruvate => ADP + H+ + OAA + Pi | mitochondria | 6.4.1.1 | PC | 12437512, 7918683 Closed in the default model.
MAR04103 | GTP + OAA => CO2 + GDP + PEP | mitochondria | 4.1.1.32 | PCK2 | 11851336, 14505680, 728402, 8325643, 8645161
MAR04280 | H+ + NADH + pyruvate => L-lactate + NAD+ | mitochondria | 1.1.1.27 | LDHB or LDHA or UEVLD or LDHC or LDHAL6A or LDHAL6B | 12042361, 17045662, 7449128, 9927705, 18253497 Closed in the default model.
MAR04089 | malate + NADP+ => CO2 + NADPH + pyruvate | cytosol | 1.1.1.38, 1.1.1.40 | RWDD2A or ME1 | 15989682, 16171388, 1935931, 4407365, 4778267, 7757881, 8106447 Closed in the default model.
MAR08512 | D-lactate + NAD+ <=> H+ + NADH + pyruvate | cytosol | 1.1.2.4 | LDHD | -
MAR04091 | malate + NADP+ => CO2 + NADPH + pyruvate | mitochondria | 1.1.1.38, 1.1.1.40 | ME2 or ME3 | 15989682, 16171388, 1935931, 4407365, 4778267, 7757881, 8106447 Closed in the default model.
MAR04093 | acetyl-CoA + H2O => acetate + CoA + H+ | cytosol | 3.1.2.1 | ACOT12 | 11322891, 12545200, 16951743, 34392, 6151837, 7696329 Closed in the default model.
MAR04095 | acetyl-CoA + H2O => acetate + CoA + H+ | mitochondria | 3.1.2.1 | ACOT12 | 11322891, 12545200, 16951743, 34392, 6151837, 7696329 Closed in the default model.
MAR04101 | GTP + OAA => CO2 + GDP + PEP | cytosol | 4.1.1.32 | PCK1 | 11851336, 14505680, 728402, 8325643, 8645161 Closed in the default model.
MAR04193 | CDP + H+ + PEP => CTP + pyruvate | cytosol | 2.7.1.40 | PKM or PKLR | 1009117, 7154942
MAR08498 | acetone + H+ + NADPH + O2 => H2O + hydroxyacetone + NADP+ | cytosol | - | CYP2E1 | - Closed in the default model.
MAR08499 | H+ + hydroxyacetone + NADPH + O2 => 2 H2O + methylglyoxal + NADP+ | cytosol | - | CYP2E1 | - Closed in the default model.
MAR03853 | GSH + methylglyoxal => (R)-S-lactoylglutathione | cytosol | 4.4.1.5 | GLO1 or GLOD4 | -
MAR03857 | (R)-S-lactoylglutathione + H2O => D-lactate + GSH + H+ | cytosol | 3.1.2.6 | HAGH or HAGHL | -
MAR03859 | D-lactate [cytosol] + 2 ferricytochrome C [mitochondria] => 2 ferrocytochrome C [mitochondria] + 2 H+ [cytosol] + pyruvate [cytosol] | several | 1.1.2.4 | LDHD or CYB5D1 | - Closed in the default model.
MAR08502 | (R)-S-lactoylglutathione + H+ + NADH <=> D-lactaldehyde + GSH + NAD+ | cytosol | 1.1.1.1 | ADHFE1 or ADH6 or ADH1A or ADH7 or ADH1B or ADH5 or ADH4 or ADH1C | -
MAR08504 | D-lactaldehyde + H2O + NAD+ => D-lactate + 2 H+ + NADH | cytosol | 1.2.1.3 | ALDH3A2 or ALDH2 or ALDH1B1 or ALDH9A1 or ALDH7A1 | - Closed in the default model.
MAR08509 | D-lactaldehyde + H+ + NADPH => NADP+ + propane-1,2-diol | cytosol | 1.1.1.21, 1.1.1.2 | AKR7A2 or AKR1B1 or AKR1A1 | -
MAR08507 | NAD+ + propane-1,2-diol => D-lactaldehyde + H+ + NADH | cytosol | - | ADHFE1 or ADH6 or PTGR3 or ADH1A or ADH7 or ADH1B or ADH5 or ADH4 or ADH1C | - Closed in the default model.
MAR08508 | NAD+ + propane-1,2-diol => H+ + lactaldehyde + NADH | cytosol | - | ADHFE1 or ADH6 or PTGR3 or ADH1A or ADH7 or ADH1B or ADH5 or ADH4 or ADH1C | - Closed in the default model.
MAR03855 | H+ + lactaldehyde + NADPH => NADP+ + propane-1,2-diol | cytosol | 1.1.1.21 | AKR1B1 or AKR1B10 | - Closed in the default model.
MAR08503 | H2O + lactaldehyde + NAD+ => 2 H+ + L-lactate + NADH | cytosol | 1.2.1.4, 1.2.1.5 | ALDH3B1 or ALDH3A2 or ALDH3A1 or ALDH3B2 or ALDH9A1 or ALDH7A1 or ALDH1A3 | - Closed in the default model.
MAR08514 | 2 ferricytochrome C [mitochondria] + L-lactate [cytosol] => 2 ferrocytochrome C [mitochondria] + 2 H+ [cytosol] + pyruvate [cytosol] | several | 1.1.2.4 | LDHD or CYB5D1 | - Closed in the default model.
MAR03854 | H+ + methylglyoxal + NADH => lactaldehyde + NAD+ | cytosol | 1.1.1.21 | AKR1B1 or AKR1B10 | - Closed in the default model.
MAR08497 | H+ + methylglyoxal + NADPH => hydroxyacetone + NADP+ | cytosol | 1.1.1.21, 1.1.1.2 | AKR7A2 or AKR1B1 or AKR1A1 | -
MAR08500 | H+ + hydroxyacetone + NADPH => NADP+ + propane-1,2-diol | cytosol | 1.1.1.21, 1.1.1.2 | AKR7A2 or AKR1B1 or AKR1A1 | -
MAR08501 | H+ + methylglyoxal + NADPH => D-lactaldehyde + NADP+ | cytosol | 1.1.1.79, 1.1.1.81 | GRHPR | -
MAR08506 | H2O + lactaldehyde + NAD+ => 2 H+ + L-lactate + NADH | mitochondria | 1.2.1.3 | ALDH3A2 or ALDH2 or ALDH1B1 or ALDH9A1 or ALDH7A1 | - Closed in the default model.
MAR08511 | (R)-S-lactoylglutathione + H2O => D-lactate + GSH + H+ | mitochondria | 3.1.2.6 | HAGH or HAGHL | -
MAR08516 | DHAP => methylglyoxal + Pi | cytosol | - | AUH | -
MAR08517 | GAP => methylglyoxal + Pi | cytosol | 4.2.3.3 | - | - Closed in the default model.

Genes: ALDH3B1, ALDH3A1, ALDH3B2, ALDH1A3, GLO1, GLOD4, AKR1B1, AKR1B10, HAGH, HAGHL, LDHD, CYB5D1, ME2, ME3, RWDD2A, ME1, ACOT12, PCK1, PCK2, PC, PKM, PKLR, AKR7A2, AKR1A1, CYP2E1, GRHPR, ADHFE1, ADH6, ADH1A, ADH7, ADH1B, ADH5, ADH4, ADH1C, ALDH3A2, ALDH9A1, ALDH7A1, ALDH2, ALDH1B1, PTGR3, AUH, LDHB, LDHA, UEVLD, LDHC, LDHAL6A, LDHAL6B